Pathway: Microbial metabolism in diverse environments - Poseidonibacter lekithochrous (part 1 of 2)
KEGG pathway alk01120
Organism: Poseidonibacter lekithochrous (Prokaryotes > Bacteria > Campylobacterota > Poseidonibacter)
Derived from the reference map by orthology, which does not show that the pathway is active here.
Class: Pathway map

Catechol meta-cleavage, catechol => acetyl-CoA / 4-methylcatechol => propanoyl-CoA (module M00569, complete in this genome)
(1) Catechol <=> 2-Hydroxymuconate semialdehyde. Catechol + Oxygen <=> 2-Hydroxymuconate semialdehyde (R00816, EC 1.13.11.2). Catalysed by catechol 2,3-dioxygenase: dmpB (ALEK_0378).
(2) 2-Hydroxymuconate semialdehyde <=> 2-Hydroxymuconate. 2-Hydroxymuconate semialdehyde + NAD+ + H2O <=> 2-Hydroxymuconate + NADH + H+ (R02762, EC 1.2.1.85). Catalysed by aminomuconate-semialdehyde/2-hydroxymuconate-6-semialdehyde dehydrogenase: dmpC (ALEK_0380).
(3) 2-Hydroxymuconate <=> gamma-Oxalocrotonate (R03966, EC 5.3.2.6). Catalysed by 4-oxalocrotonate tautomerase: dmpI (ALEK_0385), ALEK_2465, ALEK_3017.
(4) gamma-Oxalocrotonate <=> 2-Hydroxy-2,4-pentadienoate. gamma-Oxalocrotonate <=> 2-Hydroxy-2,4-pentadienoate + CO2 (R02602, EC 4.1.1.77). Catalysed by 2-oxo-3-hexenedioate decarboxylase: dmpH (ALEK_0384).
  Alternative to steps 2-4: 2-Hydroxymuconate semialdehyde <=> 2-Hydroxy-2,4-pentadienoate. 2-Hydroxy-2,4-pentadienoate + Formate <=> 2-Hydroxymuconate semialdehyde + H2O (R02604, EC 3.7.1.9). Catalysed by 2-hydroxymuconate-semialdehyde hydrolase: bphD (ALEK_0387).
(5) 2-Hydroxy-2,4-pentadienoate <=> 4-Hydroxy-2-oxopentanoate. 2-Hydroxy-2,4-pentadienoate + H2O <=> 4-Hydroxy-2-oxopentanoate (R02601, EC 4.2.1.80). Catalysed by 2-oxopent-4-enoate/cis-2-oxohex-4-enoate hydratase: dmpE (ALEK_0381).
(6) 4-Hydroxy-2-oxopentanoate <=> Pyruvate + Acetaldehyde. Acetaldehyde + Pyruvate <=> 4-Hydroxy-2-oxopentanoate (R00750, EC 4.1.3.39). Catalysed by 4-hydroxy 2-oxovalerate aldolase: ALEK_1376; 4-hydroxy-2-oxovalerate/4-hydroxy-2-oxohexanoate aldolase: dmpG (ALEK_0383).
(7) Acetaldehyde <=> Acetyl-CoA. Acetaldehyde + CoA + NAD+ <=> Acetyl-CoA + NADH + H+ (R00228, EC 1.2.1.10). Catalysed by acetaldehyde/propanal dehydrogenase: dmpF (ALEK_0382).
(8) New starting compound: 4-Methylcatechol <=> 2-Hydroxy-5-methyl-cis,cis-muconic semialdehyde. 4-Methylcatechol + Oxygen <=> 2-Hydroxy-5-methyl-cis,cis-muconic semialdehyde (R05295, EC 1.13.11.2). Catalysed by catechol 2,3-dioxygenase: dmpB.
(9) 2-Hydroxy-5-methyl-cis,cis-muconic semialdehyde <=> 2-Hydroxy-5-methyl-cis,cis-muconate. 2-Hydroxy-5-methyl-cis,cis-muconic semialdehyde + NAD+ + H2O <=> 2-Hydroxy-5-methyl-cis,cis-muconate + NADH + H+ (R05353, EC 1.2.1.85). Catalysed by aminomuconate-semialdehyde/2-hydroxymuconate-6-semialdehyde dehydrogenase: dmpC.
(10) 2-Hydroxy-5-methyl-cis,cis-muconate <=> 2-Oxo-5-methyl-cis-muconate (R05389, EC 5.3.2.6). Catalysed by 4-oxalocrotonate tautomerase: dmpI, ALEK_2465, ALEK_3017.
(11) 2-Oxo-5-methyl-cis-muconate <=> 2-Hydroxy-cis-hex-2,4-dienoate. 2-Oxo-5-methyl-cis-muconate <=> 2-Hydroxy-cis-hex-2,4-dienoate + CO2 (R05374, EC 4.1.1.77). Catalysed by 2-oxo-3-hexenedioate decarboxylase: dmpH.
  Alternative to steps 9-11: 2-Hydroxy-5-methyl-cis,cis-muconic semialdehyde <=> 2-Hydroxy-cis-hex-2,4-dienoate. 2-Hydroxy-5-methyl-cis,cis-muconic semialdehyde + H2O <=> Formate + 2-Hydroxy-cis-hex-2,4-dienoate (R05865, EC 3.7.1.9). Catalysed by 2-hydroxymuconate-semialdehyde hydrolase: bphD.
(12) 2-Hydroxy-cis-hex-2,4-dienoate <=> 4-Hydroxy-2-oxohexanoic acid. 2-Hydroxy-cis-hex-2,4-dienoate + H2O <=> 4-Hydroxy-2-oxohexanoic acid (R05864, EC 4.2.1.132). Catalysed by 2-oxopent-4-enoate/cis-2-oxohex-4-enoate hydratase: dmpE.
(13) 4-Hydroxy-2-oxohexanoic acid <=> Pyruvate + Propanal. Propanal + Pyruvate <=> 4-Hydroxy-2-oxohexanoic acid (R05298, EC 4.1.3.43). Catalysed by 4-hydroxy-2-oxovalerate/4-hydroxy-2-oxohexanoate aldolase: dmpG.
(14) Propanal <=> Propanoyl-CoA. Propanal + NAD+ + CoA <=> Propanoyl-CoA + NADH + H+ (R09097, EC 1.2.1.87). Catalysed by acetaldehyde/propanal dehydrogenase: dmpF.

Pentose phosphate pathway, non-oxidative phase, fructose-6P => ribose-5P (module M00007, complete in this genome)
(1) D-Fructose 6-phosphate + D-Glyceraldehyde 3-phosphate <=> D-Erythrose 4-phosphate + D-Xylulose 5-phosphate (R01067, EC 2.2.1.1). Catalysed by transketolase: tkt (ALEK_3201).
(2) D-Erythrose 4-phosphate + D-Fructose 6-phosphate <=> Sedoheptulose 7-phosphate + D-Glyceraldehyde 3-phosphate. Sedoheptulose 7-phosphate + D-Glyceraldehyde 3-phosphate <=> D-Erythrose 4-phosphate + D-Fructose 6-phosphate (R08575, EC 2.2.1.2). Catalysed by transaldolase: tal (ALEK_3127).
(3) Sedoheptulose 7-phosphate + D-Glyceraldehyde 3-phosphate <=> D-Ribose 5-phosphate + D-Xylulose 5-phosphate (R01641, EC 2.2.1.1). Catalysed by transketolase: tkt.
(4) D-Xylulose 5-phosphate <=> D-Ribulose 5-phosphate. D-Ribulose 5-phosphate <=> D-Xylulose 5-phosphate (R01529, EC 5.1.3.1). Catalysed by ribulose-phosphate 3-epimerase: rpe (ALEK_2481).
(5) D-Ribulose 5-phosphate <=> D-Ribose 5-phosphate. D-Ribose 5-phosphate <=> D-Ribulose 5-phosphate (R01056, EC 5.3.1.6). Catalysed by ribose 5-phosphate isomerase B: rpiB (ALEK_0942).

Denitrification, nitrate => nitrogen (module M00529, complete in this genome)
(1) Nitrate <=> Nitrite. Nitrite + Acceptor + H2O <=> Nitrate + Reduced acceptor (R00798, EC 1.7.99.-). Catalysed by nitrate reductase (cytochrome): napA (ALEK_0575), ALEK_1016; nitrate reductase (cytochrome), electron transfer subunit: ALEK_1017.
  Alternative to step 1: Nitrate => Nitrite. 2 Ferrocytochrome + Nitrate <=> 2 Ferricytochrome + Nitrite + H2O (R03071, EC 1.9.6.1). Catalysed by nitrate reductase (cytochrome): napA, ALEK_1016.
(2) Nitrite <=> Nitric oxide. Nitric oxide + H2O + Ferricytochrome c <=> Nitrite + Ferrocytochrome c + H+ (R00783, EC 1.7.2.1). Catalysed by nitrite reductase (NO-forming) / hydroxylamine reductase: ALEK_0533. Alternatively: Nitric oxide + H2O + Oxidized azurin <=> Nitrite + Reduced azurin + H+ (R00785, EC 1.7.2.1). Catalysed by nitrite reductase (NO-forming) / hydroxylamine reductase: ALEK_0533.
(3) Nitric oxide <=> Nitrous oxide. 2 Nitric oxide + 2 Ferrocytochrome c + 2 H+ <=> Nitrous oxide + 2 Ferricytochrome c + H2O (R00294, EC 1.7.2.5). Catalysed by nitric oxide reductase subunit B: ALEK_0535, ALEK_2255.
(4) Nitrous oxide <=> Nitrogen. Nitrogen + 2 Ferricytochrome c + H2O <=> Nitrous oxide + 2 Ferrocytochrome c + 2 H+ (R02804, EC 1.7.2.4). Catalysed by nitrous-oxide reductase: nosZ (ALEK_2722).

Assimilatory nitrate reduction, nitrate => ammonia (module M00531, complete in this genome)
(1) Nitrate <=> Nitrite. Nitrite + H2O + 2 Oxidized ferredoxin <=> Nitrate + 2 Reduced ferredoxin (R00791, EC 1.7.7.2). Catalysed by ferredoxin-nitrate reductase: narB (ALEK_3164). Alternatively: Reaction R00798 (napA, ALEK_1016, ALEK_1017), as in step 1 of module M00529.
(2) Nitrite <=> Ammonia. Ammonia + 2 H2O + 6 Oxidized ferredoxin <=> Nitrite + 6 Reduced ferredoxin + 6 H+ (R00790, EC 1.7.7.1). Catalysed by ferredoxin-nitrite reductase: ALEK_3087, nirA (ALEK_3165). Alternatively: Ammonia + 3 NAD+ + 2 H2O <=> Nitrite + 3 NADH + 3 H+ (R00787, EC 1.7.1.4). Catalysed by nitrite reductase [NAD(P)H] small subunit: nirD (ALEK_3175); nitrite reductase [NAD(P)H] large subunit: nirB (ALEK_3174). Alternatively: Ammonia + 3 NADP+ + 2 H2O <=> Nitrite + 3 NADPH + 3 H+ (R00789, EC 1.7.1.4). Catalysed by nitrite reductase [NAD(P)H] small subunit: nirD; nitrite reductase [NAD(P)H] large subunit: nirB.

Benzene degradation, benzene => catechol (module M00548, complete in this genome)
(1) Benzene <=> Phenol. Benzene + Oxygen + NADH + H+ <=> Phenol + NAD+ + H2O (R10042, EC 1.14.13.244). Catalysed by phenol/toluene 2-monooxygenase (NADH) P3/A3: dmpN (ALEK_0373); phenol/toluene 2-monooxygenase (NADH) P1/A1: dmpL (ALEK_0371); phenol/toluene 2-monooxygenase (NADH) P2/A2: dmpM (ALEK_0372); phenol/toluene 2-monooxygenase (NADH) P4/A4: dmpO (ALEK_0374); phenol/toluene 2-monooxygenase (NADH) P5/A5: dmpP (ALEK_0375); phenol/toluene 2-monooxygenase (NADH) P0/A0: dmpK (ALEK_0370).
(2) Phenol <=> Catechol. Phenol + Oxygen + NADH + H+ <=> Catechol + NAD+ + H2O (R10043, EC 1.14.13.244). Catalysed by phenol/toluene 2-monooxygenase (NADH) P3/A3: dmpN; phenol/toluene 2-monooxygenase (NADH) P1/A1: dmpL; phenol/toluene 2-monooxygenase (NADH) P2/A2: dmpM; phenol/toluene 2-monooxygenase (NADH) P4/A4: dmpO; phenol/toluene 2-monooxygenase (NADH) P5/A5: dmpP; phenol/toluene 2-monooxygenase (NADH) P0/A0: dmpK.

Phosphate acetyltransferase-acetate kinase pathway, acetyl-CoA => acetate (module M00579, complete in this genome)
(1) Acetyl-CoA <=> Acetyl phosphate. Acetyl-CoA + Orthophosphate <=> CoA + Acetyl phosphate (R00230, EC 2.3.1.8). Catalysed by phosphate acetyltransferase: pta (ALEK_0751).
(2) Acetyl phosphate <=> Acetate. ATP + Acetate <=> ADP + Acetyl phosphate (R00315, EC 2.7.2.1). Catalysed by acetate kinase: ackA1 (ALEK_0750), ackA2 (ALEK_0752).

Reductive citrate cycle (Arnon-Buchanan cycle) (module M00173, partly present)
(1) Acetyl-CoA <=> Pyruvate. 2 Reduced ferredoxin + Acetyl-CoA + CO2 + 2 H+ <=> 2 Oxidized ferredoxin + Pyruvate + CoA (R01196, EC 1.2.7.1, 1.2.7.11). Catalysed by pyruvate ferredoxin oxidoreductase alpha subunit: porA (ALEK_0218); pyruvate ferredoxin oxidoreductase beta subunit: porB (ALEK_0217); pyruvate ferredoxin oxidoreductase delta subunit: porD (ALEK_0219); pyruvate ferredoxin oxidoreductase gamma subunit: porG (ALEK_0220); 2-oxoglutarate/2-oxoacid ferredoxin oxidoreductase subunit alpha: oorA (ALEK_2475); 2-oxoglutarate/2-oxoacid ferredoxin oxidoreductase subunit beta: oorB (ALEK_2476). Alternatively: Pyruvate + CoA + Oxidized flavodoxin <=> Acetyl-CoA + CO2 + Reduced flavodoxin (R10866, EC 1.2.8.1). Catalysed by pyruvate synthase (flavodoxin) subunit A: porA; pyruvate synthase (flavodoxin) subunit B: porB; pyruvate synthase (flavodoxin) subunit C: porG; pyruvate synthase (flavodoxin) subunit D: porD.
(2) Pyruvate <=> Phosphoenolpyruvate. Reaction R00199 or R00206. No gene is listed for this step.
(3) Phosphoenolpyruvate <=> Oxaloacetate. Reaction R00345. No gene is listed for this step.
  Alternative to steps 2-3: Pyruvate <=> Oxaloacetate. ATP + Pyruvate + HCO3- <=> ADP + Orthophosphate + Oxaloacetate (R00344, EC 6.4.1.1). Catalysed by pyruvate carboxylase subunit B: oadA (ALEK_1829).
(4) Oxaloacetate <=> (S)-Malate. (S)-Malate + NAD+ <=> Oxaloacetate + NADH + H+ (R00342, EC 1.1.1.37). Catalysed by malate dehydrogenase: mdh (ALEK_2124).
(5) (S)-Malate <=> Fumarate. (S)-Malate <=> Fumarate + H2O (R01082, EC 4.2.1.2). Catalysed by fumarate hydratase, class I: fumA (ALEK_2816); fumarate hydratase, class II: fumC (ALEK_1470).
(6) Fumarate <=> Succinate. Quinone + Succinate <=> Hydroquinone + Fumarate (R02164, EC 1.3.5.1). Catalysed by succinate dehydrogenase flavoprotein subunit: frdA (ALEK_2980); succinate dehydrogenase iron-sulfur subunit: frdB (ALEK_2981); succinate dehydrogenase subunit C: frdC (ALEK_2979). Alternatively: Succinate + NAD+ <=> Fumarate + NADH + H+ (R00402, EC 1.3.1.6). Catalysed by NADH-dependent fumarate reductase subunit A: sdhA (ALEK_0095).
(7) Succinate <=> Succinyl-CoA. Reaction R00405. No gene is listed for this step.
(8) Succinyl-CoA <=> 2-Oxoglutarate. 2 Reduced ferredoxin + Succinyl-CoA + CO2 + 2 H+ <=> 2 Oxidized ferredoxin + 2-Oxoglutarate + CoA (R01197, EC 1.2.7.11, 1.2.7.3). Catalysed by 2-oxoglutarate/2-oxoacid ferredoxin oxidoreductase subunit alpha: oorA; 2-oxoglutarate/2-oxoacid ferredoxin oxidoreductase subunit beta: oorB; 2-oxoglutarate ferredoxin oxidoreductase subunit delta: oorD (ALEK_2474); 2-oxoglutarate ferredoxin oxidoreductase subunit gamma: oorC (ALEK_2477).
(9) 2-Oxoglutarate <=> Isocitrate. Isocitrate + NADP+ <=> 2-Oxoglutarate + CO2 + NADPH + H+ (R00267, EC 1.1.1.42). Catalysed by isocitrate dehydrogenase: icd (ALEK_2123).
(10) Isocitrate <=> cis-Aconitate. Isocitrate <=> cis-Aconitate + H2O (R01900, EC 4.2.1.3). Catalysed by aconitate hydratase 2 / 2-methylisocitrate dehydratase: acnB (ALEK_1478); aconitate hydratase A / 2-methylisocitrate dehydratase: acnA (ALEK_2188).
(11) cis-Aconitate <=> Citrate. Citrate <=> cis-Aconitate + H2O (R01325, EC 4.2.1.3). Catalysed by aconitate hydratase 2 / 2-methylisocitrate dehydratase: acnB; aconitate hydratase A / 2-methylisocitrate dehydratase: acnA.
(12) Citrate <=> (3S)-Citryl-CoA. Reaction R01322. No gene is listed for this step.
(13) (3S)-Citryl-CoA <=> Oxaloacetate + Acetyl-CoA. Reaction R00354. No gene is listed for this step.

Reductive pentose phosphate cycle (Calvin cycle) (module M00165, partly present)
(1) CO2 + D-Ribulose 1,5-bisphosphate <=> 3-Phospho-D-glycerate. Reaction R00024. No gene is listed for this step.
(2) 3-Phospho-D-glycerate <=> 3-Phospho-D-glyceroyl phosphate. ATP + 3-Phospho-D-glycerate <=> ADP + 3-Phospho-D-glyceroyl phosphate (R01512, EC 2.7.2.3). Catalysed by phosphoglycerate kinase: pgk (ALEK_0323).
(3) 3-Phospho-D-glyceroyl phosphate <=> D-Glyceraldehyde 3-phosphate. D-Glyceraldehyde 3-phosphate + Orthophosphate + NAD+ <=> 3-Phospho-D-glyceroyl phosphate + NADH + H+ (R01061, EC 1.2.1.12). Catalysed by glyceraldehyde 3-phosphate dehydrogenase (phosphorylating): ALEK_0143, gapA (ALEK_0322).
(4) D-Glyceraldehyde 3-phosphate <=> Glycerone phosphate (R01015, EC 5.3.1.1). Catalysed by triosephosphate isomerase (TIM): tpiA (ALEK_0324).
(5) D-Glyceraldehyde 3-phosphate + Glycerone phosphate <=> D-Fructose 1,6-bisphosphate. D-Fructose 1,6-bisphosphate <=> Glycerone phosphate + D-Glyceraldehyde 3-phosphate (R01068, EC 4.1.2.13). Catalysed by fructose-bisphosphate aldolase, class II: fbaA (ALEK_0600).
(6) D-Fructose 1,6-bisphosphate <=> D-Fructose 6-phosphate. D-Fructose 1,6-bisphosphate + H2O <=> D-Fructose 6-phosphate + Orthophosphate (R00762, EC 3.1.3.11). Catalysed by fructose-1,6-bisphosphatase I: fbp (ALEK_1835).
(7) D-Fructose 6-phosphate + D-Glyceraldehyde 3-phosphate <=> D-Erythrose 4-phosphate + D-Xylulose 5-phosphate. Reaction R01067 (tkt), as in step 1 of module M00007.
(8) D-Erythrose 4-phosphate + Glycerone phosphate <=> Sedoheptulose 1,7-bisphosphate. Sedoheptulose 1,7-bisphosphate <=> Glycerone phosphate + D-Erythrose 4-phosphate (R01829, EC 4.1.2.13). Catalysed by fructose-bisphosphate aldolase, class II: fbaA.
(9) From the product of step 7: D-Erythrose 4-phosphate + D-Fructose 6-phosphate <=> Sedoheptulose 7-phosphate + D-Glyceraldehyde 3-phosphate. Reaction R08575 (tal), as in step 2 of module M00007.
(10) From the product of step 8: Sedoheptulose 1,7-bisphosphate <=> Sedoheptulose 7-phosphate. Reaction R01845. No gene is listed for this step.
(11) Sedoheptulose 7-phosphate + D-Glyceraldehyde 3-phosphate <=> D-Ribose 5-phosphate + D-Xylulose 5-phosphate. Reaction R01641 (tkt), as in step 3 of module M00007.
(12) D-Ribose 5-phosphate <=> D-Ribulose 5-phosphate. Reaction R01056 (rpiB), as in step 5 of module M00007.
(13) From the product of step 11: D-Xylulose 5-phosphate <=> D-Ribulose 5-phosphate. Reaction R01529 (rpe), as in step 4 of module M00007.
(14) D-Ribulose 5-phosphate <=> D-Ribulose 1,5-bisphosphate. Reaction R01523. No gene is listed for this step.

Methylaspartate cycle (module M00740, partly present)
(1) Oxaloacetate + Acetyl-CoA <=> Citrate. Citrate + CoA <=> Acetyl-CoA + H2O + Oxaloacetate (R00351, EC 2.3.3.1, 2.3.3.5). Catalysed by citrate synthase: ALEK_2970; 2-methylcitrate synthase: prpC (ALEK_3022).
(2) Citrate <=> cis-Aconitate. Reaction R01325 (acnB, acnA), as in step 11 of module M00173.
(3) cis-Aconitate <=> Isocitrate. Reaction R01900 (acnB, acnA), as in step 10 of module M00173.
(4) Isocitrate <=> Oxalosuccinate. Isocitrate + NADP+ <=> Oxalosuccinate + NADPH + H+ (R01899, EC 1.1.1.42). Catalysed by isocitrate dehydrogenase: icd.
(5) Oxalosuccinate <=> 2-Oxoglutarate. Oxalosuccinate <=> 2-Oxoglutarate + CO2 (R00268, EC 1.1.1.42). Catalysed by isocitrate dehydrogenase: icd.
(6) 2-Oxoglutarate <=> L-Glutamate. L-Glutamate + NADP+ + H2O <=> 2-Oxoglutarate + Ammonia + NADPH + H+ (R00248, EC 1.4.1.13). Catalysed by glutamate synthase (NADPH) large chain: gltB (ALEK_2550); glutamate synthase (NADPH) small chain: ALEK_0027, gltD (ALEK_2549).
(7) L-Glutamate <=> L-threo-3-Methylaspartate. L-threo-3-Methylaspartate <=> L-Glutamate (R00262, EC 5.4.99.1). Catalysed by methylaspartate mutase sigma subunit: gmuS (ALEK_2065); methylaspartate mutase epsilon subunit: gmuE (ALEK_2066).
(8) L-threo-3-Methylaspartate <=> Mesaconate. Reaction R03696. No gene is listed for this step.
(9) Mesaconate <=> 2-Methylfumaryl-CoA. Reaction R10904. No gene is listed for this step.
(10) 2-Methylfumaryl-CoA <=> L-erythro-3-Methylmalyl-CoA. L-erythro-3-Methylmalyl-CoA <=> 2-Methylfumaryl-CoA + H2O (R05076, EC 4.2.1.148). Catalysed by 2-methylfumaryl-CoA hydratase: ALEK_2814.
(11) L-erythro-3-Methylmalyl-CoA <=> Glyoxylate. Reaction R00934. No gene is listed for this step.
(12) Glyoxylate + Acetyl-CoA <=> L-Malyl-CoA. Reaction R00473. No gene is listed for this step.
(13) L-Malyl-CoA <=> (S)-Malate. Reaction R10612. No gene is listed for this step.
(14) (S)-Malate <=> Oxaloacetate. Reaction R00342 (mdh), as in step 4 of module M00173.

Pentose phosphate pathway (Pentose phosphate cycle) (module M00004, partly present)
(1) beta-D-Glucose 6-phosphate <=> D-Glucono-1,5-lactone 6-phosphate. Reaction R02736 or R10907. No gene is listed for this step.
(2) D-Glucono-1,5-lactone 6-phosphate <=> 6-Phospho-D-gluconate. Reaction R02035. No gene is listed for this step.
(3) 6-Phospho-D-gluconate <=> D-Ribulose 5-phosphate. Reaction R01528 or R10221. No gene is listed for this step.
(4) D-Ribulose 5-phosphate <=> D-Xylulose 5-phosphate. Reaction R01529 (rpe), as in step 4 of module M00007.
(5) From the product of step 3: D-Ribulose 5-phosphate <=> D-Ribose 5-phosphate. Reaction R01056 (rpiB), as in step 5 of module M00007.
(6) D-Ribose 5-phosphate + D-Xylulose 5-phosphate <=> Sedoheptulose 7-phosphate + D-Glyceraldehyde 3-phosphate. Reaction R01641 (tkt), as in step 3 of module M00007.
(7) Sedoheptulose 7-phosphate + D-Glyceraldehyde 3-phosphate <=> D-Erythrose 4-phosphate + D-Fructose 6-phosphate. Reaction R08575 (tal), as in step 2 of module M00007.
(8) D-Erythrose 4-phosphate + D-Xylulose 5-phosphate <=> D-Fructose 6-phosphate + D-Glyceraldehyde 3-phosphate. Reaction R01067 (tkt), as in step 1 of module M00007.
(9) D-Fructose 6-phosphate <=> alpha-D-Glucose 6-phosphate. alpha-D-Glucose 6-phosphate <=> D-Fructose 6-phosphate (R13199, EC 5.3.1.9). Catalysed by glucose-6-phosphate isomerase: pgi (ALEK_0973).
(10) alpha-D-Glucose 6-phosphate <=> beta-D-Glucose 6-phosphate (R02739, EC 5.3.1.9). Catalysed by glucose-6-phosphate isomerase: pgi.

Methylcitrate cycle (module M00982, partly present)
(1) Oxaloacetate + Propanoyl-CoA <=> 2-Methylcitrate. 2-Methylcitrate + CoA <=> Propanoyl-CoA + Oxaloacetate + H2O (R00931, EC 2.3.3.5). Catalysed by 2-methylcitrate synthase: prpC.
(2) 2-Methylcitrate <=> 2-Methyl-trans-aconitate. 2-Methylcitrate <=> 2-Methyl-trans-aconitate + H2O (R11263, EC 4.2.1.117). Catalysed by 2-methylcitrate dehydratase (2-methyl-trans-aconitate forming): ALEK_3023.
(3) 2-Methyl-trans-aconitate <=> (Z)-But-2-ene-1,2,3-tricarboxylate (R11264, EC 5.3.3.-). Catalysed by 2-methylaconitate isomerase: prpF (ALEK_3024).
(4) (Z)-But-2-ene-1,2,3-tricarboxylate <=> (2S,3R)-3-Hydroxybutane-1,2,3-tricarboxylate. (2S,3R)-3-Hydroxybutane-1,2,3-tricarboxylate <=> (Z)-But-2-ene-1,2,3-tricarboxylate + H2O (R04425, EC 4.2.1.99). Catalysed by aconitate hydratase 2 / 2-methylisocitrate dehydratase: acnB; aconitate hydratase A / 2-methylisocitrate dehydratase: acnA.
(5) (2S,3R)-3-Hydroxybutane-1,2,3-tricarboxylate <=> Succinate. (2S,3R)-3-Hydroxybutane-1,2,3-tricarboxylate <=> Pyruvate + Succinate (R00409, EC 4.1.3.30). Catalysed by methylisocitrate lyase: prpB (ALEK_3021).
(6) Succinate <=> Fumarate. Reaction R02164 (frdA, frdB, frdC), as in step 6 of module M00173.
(7) Fumarate <=> (S)-Malate. Reaction R01082 (fumA, fumC), as in step 5 of module M00173.
(8) (S)-Malate <=> Oxaloacetate. Reaction R00342 (mdh), as in step 4 of module M00173. Alternatively: (S)-Malate + Quinone <=> Oxaloacetate + Hydroquinone (R00361, EC 1.1.5.4). Catalysed by malate dehydrogenase (quinone): mqo (ALEK_0786).

Assimilatory sulfate reduction, sulfate => H2S (module M00176, partly present)
(1) Sulfate <=> Adenylyl sulfate. ATP + Sulfate <=> Diphosphate + Adenylyl sulfate (R00529, EC 2.7.7.4). Catalysed by sulfate adenylyltransferase subunit 1: cysN (ALEK_3420); sulfate adenylyltransferase subunit 2: cysD (ALEK_3419).
(2) Adenylyl sulfate <=> 3'-Phosphoadenylyl sulfate. Reaction R00509. No gene is listed for this step.
(3) 3'-Phosphoadenylyl sulfate <=> Sulfite. Thioredoxin + 3'-Phosphoadenylyl sulfate <=> Thioredoxin disulfide + Sulfite + Adenosine 3',5'-bisphosphate (R02021, EC 1.8.4.8). Catalysed by phosphoadenosine phosphosulfate reductase: cysH (ALEK_3418).
(4) Sulfite <=> Hydrogen sulfide. Hydrogen sulfide + 6 Oxidized ferredoxin + 3 H2O <=> Sulfite + 6 Reduced ferredoxin + 6 H+ (R00859, EC 1.8.7.1). Catalysed by sulfite reductase (ferredoxin): ALEK_2560, ALEK_2986, cysI (ALEK_3421).

Sulfur oxidation, tetrathionate intermediate (S4I) pathway, thiosulfate => sulfur + sulfate + thiosulfate (module M00984, partly present)
(1) Thiosulfate <=> Tetrathionate. 2 Thiosulfate + Decylubiquinone <=> Tetrathionate + Decylubiquinol (R07177, EC 1.8.5.2). Catalysed by thiosulfate dehydrogenase (quinone) large subunit: ALEK_2375. Alternatively: 2 Thiosulfate + 2 Ferricytochrome c <=> Tetrathionate + 2 Ferrocytochrome c (R00029, EC 1.8.2.2). Catalysed by thiosulfate dehydrogenase: ALEK_2438.
(2) Tetrathionate <=> Sulfur + Thiosulfate + Sulfate. Reaction R13400. No gene is listed for this step.

Further reactions
  Acetyl-CoA <=> Malonyl-CoA. ATP + Acetyl-CoA + HCO3- <=> ADP + Orthophosphate + Malonyl-CoA (R00742, EC 6.4.1.2). Catalysed by acetyl-CoA carboxylase, biotin carboxylase subunit: accC (ALEK_0084); acetyl-CoA carboxylase carboxyl transferase subunit alpha: accA (ALEK_0446); acetyl-CoA carboxylase carboxyl transferase subunit beta: accD (ALEK_0712); acetyl-CoA carboxylase biotin carboxyl carrier protein: accB (ALEK_0083).
  3-Hydroxypropionyl-CoA <=> Propenoyl-CoA. 3-Hydroxypropionyl-CoA <=> Propenoyl-CoA + H2O (R03045, EC 4.2.1.17). Catalysed by 3-hydroxyacyl-CoA dehydrogenase / enoyl-CoA hydratase / 3-hydroxybutyryl-CoA epimerase: fadJ (ALEK_1463).
  Propenoyl-CoA <=> Propanoyl-CoA. Propanoyl-CoA + NADP+ <=> Propenoyl-CoA + NADPH + H+ (R00919, EC 1.3.1.-). Catalysed by acrylyl-CoA reductase (NADPH): ALEK_0047.
  Crotonoyl-CoA <=> (S)-3-Hydroxybutanoyl-CoA. (S)-3-Hydroxybutanoyl-CoA <=> Crotonoyl-CoA + H2O (R03026, EC 4.2.1.17). Catalysed by 3-hydroxyacyl-CoA dehydrogenase / enoyl-CoA hydratase / 3-hydroxybutyryl-CoA epimerase: fadJ.
  (S)-3-Hydroxybutanoyl-CoA <=> Acetoacetyl-CoA. (S)-3-Hydroxybutanoyl-CoA + NAD+ <=> Acetoacetyl-CoA + NADH + H+ (R01975, EC 1.1.1.35). Catalysed by 3-hydroxyacyl-CoA dehydrogenase / enoyl-CoA hydratase / 3-hydroxybutyryl-CoA epimerase: fadJ.
  Acetoacetyl-CoA <=> Acetyl-CoA. 2 Acetyl-CoA <=> CoA + Acetoacetyl-CoA (R00238, EC 2.3.1.16, 2.3.1.9). Catalysed by acetyl-CoA C-acetyltransferase: ALEK_0073, fadI (ALEK_1464).
  (R)-3-Hydroxybutanoyl-CoA <=> Crotonoyl-CoA. (R)-3-Hydroxybutanoyl-CoA <=> Crotonoyl-CoA + H2O (R03027, EC 4.2.1.55). Catalysed by 3-hydroxybutyryl-CoA dehydratase: ALEK_0061.
  (S)-2-Hydroxyglutarate <=> 2-Oxoglutarate. (S)-2-Hydroxyglutarate + Quinone <=> 2-Oxoglutarate + Hydroquinone (R12217, EC 1.1.5.13). Catalysed by (S)-2-hydroxyglutarate dehydrogenase: ALEK_1160.
  L-Lysine <=> D-Lysine (R00460, EC 5.1.1.10). Catalysed by amino-acid racemase: ALEK_1671.
  L-2-Aminoadipate 6-semialdehyde <=> L-2-Aminoadipate (R13037). Catalysed by L-aminoadipate-semialdehyde dehydrogenase: ALEK_1473.
  Glycine <=> L-Serine. 5,10-Methylenetetrahydrofolate + Glycine + H2O <=> Tetrahydrofolate + L-Serine (R00945, EC 2.1.2.1). Catalysed by glycine hydroxymethyltransferase: glyA1 (ALEK_0960), glyA2 (ALEK_1161).
  D-Glycerate <=> 2-Phospho-D-glycerate. D-Glycerate + ATP <=> 2-Phospho-D-glycerate + ADP (R08572, EC 2.7.1.165). Catalysed by glycerate 2-kinase: garK (ALEK_2015).
  2-Phospho-D-glycerate <=> Phosphoenolpyruvate. 2-Phospho-D-glycerate <=> Phosphoenolpyruvate + H2O (R00658, EC 4.2.1.11). Catalysed by enolase 1/2/3: eno (ALEK_3287).
